One subsystem of output (mishakula-group/BioEMMA_article), a genome-scale metabolic model of an organism or community that the file does not name: 4 reactions and 1 gene.

reaction | equation | compartment | EC | gene rule | PMID
cis-1,2-dihydrobenzene-1,2-diol:NAD+ oxidoreductase | NAD + 3,4,6-Trichloro-cis-1,2-dihydroxycyclohexa-3,5-diene → H+ + NADH + 3,4,6-Trichlorocatechol | cytosol | 1.3.1.19 | BJKHBEAE_01163 | -
cis-1,2-dihydrobenzene-1,2-diol:NAD+ oxidoreductase | NAD + 3-Chloro-cis-1,2-dihydroxycyclohexa-3,5-diene ⇌ H+ + NADH + 3-Chlorocatechol | cytosol | 1.3.1.19 | BJKHBEAE_01163 | -
RXN-9854 | NAD + (1R,2S)-3,5-dichlorocyclohexa-3,5-diene-1,2-diol → H+ + NADH + 3,5-Dichlorocatechol | cytosol | 1.3.1.119 | BJKHBEAE_01163 | -
RXN-9879 | NAD + (1R,2S)-3,4-dichlorocyclohexa-3,5-diene-1,2-diol → H+ + NADH + 3,4-dichlorocatechol | cytosol | 1.3.1.119 | BJKHBEAE_01163 | -

Subsystem: 3,4-dichlorotoluene degradation